Cofactor and Prosthetic Group Biosynthesis in Shuttleworthia satelles DSM 14600
Subsystem of EMBL GEMs Shuttleworthia satelles DSM 14600, a genome-scale metabolic model of Shuttleworthia satelles DSM 14600. It holds 67 reactions and 39 genes.
The model file names no subsystems; reactions are grouped by the subsystem or pathway that their identifiers have in BiGG, VMH, KEGG or MetaCyc, so a group may be only a fragment of its pathway.

reaction | equation | compartment | EC | gene rule | PMID
ASP1DC: Aspartate 1-decarboxylase | L-Aspartate + H+ -> Beta-Alanine + CO2 | cytosol | 4.1.1.15 | - | -
PANTS: Pantothenate synthase | Beta-Alanine + ATP + (R)-Pantoate -> AMP + H+ + (R)-Pantothenate + Diphosphate | cytosol | 6.3.2.1 | WP_006906247.1 | -
PNTK: Pantothenate kinase | ATP + (R)-Pantothenate -> D-4'-Phosphopantothenate + ADP + H+ | cytosol | 2.7.1.33 | WP_006906804.1 | -
PPNCL2: Phosphopantothenate-cysteine ligase | D-4'-Phosphopantothenate + CTP + L-Cysteine -> N-((R)-4-Phosphopantothenoyl)-L-cysteine + CMP + H+ + Diphosphate | cytosol | 6.3.2.5 | WP_006907060.1 | -
PPCDC: Phosphopantothenoylcysteine decarboxylase | N-((R)-4-Phosphopantothenoyl)-L-cysteine + H+ -> CO2 + Pantetheine 4'-phosphate | cytosol | 4.1.1.36 | WP_006907060.1 | -
PTPATi: Pantetheine-phosphate adenylyltransferase | ATP + H+ + Pantetheine 4'-phosphate -> Dephospho-CoA + Diphosphate | cytosol | 2.7.7.3 | WP_006906203.1 | -
DPCOAK: Dephospho-CoA kinase | ATP + Dephospho-CoA -> ADP + Coenzyme A + H+ | cytosol | 2.7.1.24 | WP_006905991.1 | -
BTS3r: Biotin synthase | Dethiobiotin + 2 Sulfur <-> Biotin + Hydrogen sulfide | cytosol | 2.8.1.6 | - | -
CBIAT: Cobinamide adenyltransferase | ATP + Cobinamide + H+ <-> Adenosyl cobinamide + Inorganic triphosphate | cytosol | 2.5.1.17 | WP_006905106.1 | -
CBLAT: Cob(I)alamin adenosyltransferase | ATP + Cob(I)alamin + H+ <-> Adenosylcobalamin + Inorganic triphosphate | cytosol | 2.5.1.17 | WP_006905106.1 | -
CBIAT_DELETE: Cobinamide adenyltransferase | ATP + Cobinamide + H2O -> Adenosyl cobinamide + Phosphate + Diphosphate | cytosol | - | WP_006905106.1 | -
CBLAT_DELETE: Cob(I)alamin adenosyltransferase | ATP + Cob(I)alamin + H2O -> Adenosylcobalamin + Phosphate + Diphosphate | cytosol | 2.5.1.17 | WP_006905106.1 | -
GDPDPK: GDP diphosphokinase | ATP + GDP -> AMP + H+ + Guanosine 3',5'-bis(diphosphate) | cytosol | 2.7.6.5 | WP_006905394.1 | -
PPGPPDP: Guanosine-3',5'-bis(diphosphate) 3'-diphosphatase | H2O + Guanosine 3',5'-bis(diphosphate) -> GDP + Diphosphate | cytosol | 3.1.7.2 | WP_006905394.1 | -
GTHOr: Glutathione oxidoreductase | Oxidized glutathione + H+ + Nicotinamide adenine dinucleotide phosphate - reduced <-> 2 Reduced glutathione + Nicotinamide adenine dinucleotide phosphate | cytosol | 1.8.1.7 | - | -
GTPCI: GTP cyclohydrolase I | GTP + H2O -> 2-Amino-4-hydroxy-6-(erythro-1,2,3-trihydroxypropyl)dihydropteridine triphosphate + Formate + H+ | cytosol | 3.5.4.16 | - | -
DNTPPA: Dihydroneopterin triphosphate pyrophosphatase | 2-Amino-4-hydroxy-6-(erythro-1,2,3-trihydroxypropyl)dihydropteridine triphosphate + H2O -> Dihydroneopterin monophosphate + H+ + Diphosphate | cytosol | 3.6.1.67 | WP_006905091.1 or WP_006905148.1 or WP_006905179.1 or WP_006906746.1 | -
DNMPPA: Dihydroneopterin monophosphate dephosphorylase | Dihydroneopterin monophosphate + H2O -> Dihydroneopterin + Phosphate | cytosol | 3.6.1.- | WP_006905091.1 | -
DHNPA2r: Dihydroneopterin aldolase reversible | Dihydroneopterin <-> 6-hydroxymethyl dihydropterin + Glycolaldehyde | cytosol | 4.1.2.25 | WP_045001036.1 | -
HPPK2: 6-hydroxymethyl-dihydropterin pyrophosphokinase | 6-hydroxymethyl dihydropterin + ATP -> 6-hydroxymethyl-dihydropterin pyrophosphate + AMP + H+ | cytosol | 2.7.6.3 | - | -
DHPS2: Dihydropteroate synthase | 4-Aminobenzoate + 6-hydroxymethyl-dihydropterin pyrophosphate -> Dihydropteroate + Diphosphate | cytosol | 2.5.1.15 | - | -
DHFS: Dihydrofolate synthase | ATP + Dihydropteroate + L-Glutamate -> ADP + 7,8-Dihydrofolate + H+ + Phosphate | cytosol | 6.3.2.17 | WP_083790717.1 | -
DHFR: Dihydrofolate reductase | 7,8-Dihydrofolate + H+ + Nicotinamide adenine dinucleotide phosphate - reduced <-> Nicotinamide adenine dinucleotide phosphate + 5,6,7,8-Tetrahydrofolate | cytosol | 1.5.1.3 | WP_006906436.1 | -
GTPDPK: GTP diphosphokinase | ATP + GTP -> AMP + Guanosine 3'-diphosphate 5'-triphosphate + H+ | cytosol | 2.7.6.5 | WP_006905394.1 or WP_006905497.1 or WP_006906737.1 | -
GDPTPDP: Guanosine 3'-diphosphate 5'-triphosphate 3'-diphosphatase | Guanosine 3'-diphosphate 5'-triphosphate + H2O -> GTP + Diphosphate | cytosol | 3.1.7.2 | - | -
MOHMT: 3-methyl-2-oxobutanoate hydroxymethyltransferase | 3-Methyl-2-oxobutanoate + H2O + 5,10-Methylenetetrahydrofolate -> 2-Dehydropantoate + 5,6,7,8-Tetrahydrofolate | cytosol | 2.1.2.11 | - | -
DPR: 2-dehydropantoate 2-reductase | 2-Dehydropantoate + H+ + Nicotinamide adenine dinucleotide phosphate - reduced -> Nicotinamide adenine dinucleotide phosphate + (R)-Pantoate | cytosol | 1.1.1.169 | WP_006905954.1 | -
NADDP: NAD diphosphatase | H2O + Nicotinamide adenine dinucleotide -> AMP + 2 H+ + NMN | cytosol | 3.6.1.9 | WP_006905447.1 or WP_083790697.1 | -
NMNAT: Nicotinamide-nucleotide adenylyltransferase | ATP + H+ + NMN -> Nicotinamide adenine dinucleotide + Diphosphate | cytosol | 2.7.7.18 | WP_006906179.1 | -
NMNDA: Nicotinamide-nucleotide amidase | H2O + NMN -> Ammonium + Nicotinate D-ribonucleotide | cytosol | 3.5.1.42 | - | -
NADK: NAD kinase | ATP + Nicotinamide adenine dinucleotide -> ADP + H+ + Nicotinamide adenine dinucleotide phosphate | cytosol | 2.7.1.23 | WP_006905962.1 | -
NADS1: NAD synthase (nh3) | ATP + Deamino-NAD+ + Ammonium -> AMP + H+ + Nicotinamide adenine dinucleotide + Diphosphate | cytosol | 6.3.1.5 | WP_006905232.1 | -
NNAM: Nicotinamidase | H2O + Nicotinamide -> Nicotinate + Ammonium | cytosol | 3.5.1.19 | - | -
NPHS: Naphthoate synthase | O-Succinylbenzoyl-CoA -> Coenzyme A + 1,4-Dihydroxy-2-naphthoate | cytosol | 4.1.3.36 | - | -
DHNAOT: 1,4-dihydroxy-2-naphthoate octaprenyltransferase | 1,4-Dihydroxy-2-naphthoate + All-trans-Octaprenyl diphosphate -> 2-Demethylmenaquinone 8 + CO2 + H+ + Diphosphate | cytosol | - | - | -
AMMQT8_2: S-adenosylmethione:2-demethylmenaquinone methyltransferase | 2-Demethylmenaquinone 8 + S-Adenosyl-L-methionine -> S-Adenosyl-L-homocysteine + H+ + Menaquinone 8 | cytosol | - | WP_045000944.1 | -
PYDXK: Pyridoxal kinase | ATP + Pyridoxal -> ADP + H+ + Pyridoxal 5'-phosphate | cytosol | 2.7.1.35 | - | -
ALATA_D2: D-alanine transaminase | D-Alanine + Pyridoxal 5'-phosphate -> Pyridoxamine 5'-phosphate + Pyruvate | cytosol | - | WP_006905751.1 | -
HYPOE: Hypothetical enyme | H2O + Pyridoxamine 5'-phosphate -> Phosphate + Pyridoxamine | cytosol | 3.1.3.74 | - | -
PYAM5PO: Pyridoxamine 5'-phosphate oxidase | H2O + O2 + Pyridoxamine 5'-phosphate -> Hydrogen peroxide + Ammonium + Pyridoxal 5'-phosphate | cytosol | 1.4.3.5 | - | -
ALATA_L2: Alanine transaminase | L-Alanine + Pyridoxal 5'-phosphate -> Pyridoxamine 5'-phosphate + Pyruvate | cytosol | - | WP_006905751.1 | -
DXPS: 1-deoxy-D-xylulose 5-phosphate synthase | Glyceraldehyde 3-phosphate + H+ + Pyruvate -> CO2 + 1-deoxy-D-xylulose 5-phosphate | cytosol | 2.2.1.7 | WP_006905964.1 | -
DXPRIi: 1-deoxy-D-xylulose reductoisomerase | 1-deoxy-D-xylulose 5-phosphate + H+ + Nicotinamide adenine dinucleotide phosphate - reduced -> 2-C-methyl-D-erythritol 4-phosphate + Nicotinamide adenine dinucleotide phosphate | cytosol | 1.1.1.267 | WP_045000740.1 | -
MEPCT: 2-C-methyl-D-erythritol 4-phosphate cytidylyltransferase | 2-C-methyl-D-erythritol 4-phosphate + CTP + H+ -> 4-(cytidine 5'-diphospho)-2-C-methyl-D-erythritol + Diphosphate | cytosol | 2.7.7.60 | WP_006906626.1 | -
CDPMEK: 4-(cytidine 5'-diphospho)-2-C-methyl-D-erythritol kinase | 4-(cytidine 5'-diphospho)-2-C-methyl-D-erythritol + ATP -> 2-phospho-4-(cytidine 5'-diphospho)-2-C-methyl-D-erythritol + ADP + H+ | cytosol | 2.7.1.148 | WP_045000213.1 | -
MECDPS: 2-C-methyl-D-erythritol 2,4-cyclodiphosphate synthase | 2-phospho-4-(cytidine 5'-diphospho)-2-C-methyl-D-erythritol -> 2-C-methyl-D-erythritol 2,4-cyclodiphosphate + CMP | cytosol | 4.6.1.12 | WP_045000641.1 | -
MECDPDH2: 2C-methyl-D-erythritol 2,4 cyclodiphosphate dehydratase | 2-C-methyl-D-erythritol 2,4-cyclodiphosphate + Nicotinamide adenine dinucleotide - reduced -> 1-hydroxy-2-methyl-2-(E)-butenyl 4-diphosphate + H2O + Nicotinamide adenine dinucleotide | cytosol | - | WP_006906299.1 | -
DMPPS: 1-hydroxy-2-methyl-2-(E)-butenyl 4-diphosphate reductase (dmpp) | H+ + 1-hydroxy-2-methyl-2-(E)-butenyl 4-diphosphate + Nicotinamide adenine dinucleotide - reduced -> Dimethylallyl diphosphate + H2O + Nicotinamide adenine dinucleotide | cytosol | 1.17.1.2 | WP_044958960.1 | -
DMATT: Dimethylallyltranstransferase | Dimethylallyl diphosphate + Isopentenyl diphosphate -> Geranyl diphosphate + Diphosphate | cytosol | 2.5.1.1 | WP_045000269.1 | -
GRTT: Geranyltranstransferase | Geranyl diphosphate + Isopentenyl diphosphate -> Farnesyl diphosphate + Diphosphate | cytosol | 2.5.1.10 | WP_045000269.1 | -
OCTDPS: Octaprenyl pyrophosphate synthase | Farnesyl diphosphate + 5 Isopentenyl diphosphate -> All-trans-Octaprenyl diphosphate + 5 Diphosphate | cytosol | 2.5.1.90 | - | -
UDCPDPS: Undecaprenyl diphosphate synthase | Farnesyl diphosphate + 8 Isopentenyl diphosphate -> 8 Diphosphate + Undecaprenyl diphosphate | cytosol | 2.5.1, 2.5.1.31, 2.5.1. | WP_006906303.1 | -
IPDDI: Isopentenyl-diphosphate D-isomerase | Isopentenyl diphosphate <-> Dimethylallyl diphosphate | cytosol | 5.3.3.2 | WP_006905148.1 | -
IPDPS: 1-hydroxy-2-methyl-2-(E)-butenyl 4-diphosphate reductase (ipdp) | H+ + 1-hydroxy-2-methyl-2-(E)-butenyl 4-diphosphate + Nicotinamide adenine dinucleotide - reduced -> H2O + Isopentenyl diphosphate + Nicotinamide adenine dinucleotide | cytosol | 1.17.1.2 | WP_044958960.1 | -
RBFK: Riboflavin kinase | ATP + Riboflavin -> ADP + FMN + H+ | cytosol | 2.7.1.26 | WP_006906201.1 or WP_006906263.1 | -
FMNAT: FMN adenylyltransferase | ATP + FMN + H+ -> Flavin adenine dinucleotide oxidized + Diphosphate | cytosol | 2.7.7.2 | WP_006906263.1 | -
FMNRx: FMN reductase | FMN + H+ + Nicotinamide adenine dinucleotide - reduced -> Reduced FMN + Nicotinamide adenine dinucleotide | cytosol | 1.5.1.42 | WP_045000882.1 | -
RNMK: Ribosylnicotinamide kinase | ATP + N Ribosylnicotinamide C11H15N2O5 -> ADP + H+ + NMN | cytosol | 2.7.1.22 | - | -
TMK: Thiamine kinase | ATP + Thiamin -> ADP + H+ + Thiamin monophosphate | cytosol | 2.7.1.89 | - | -
TMPK: Thiamine-phosphate kinase | ATP + Thiamin monophosphate -> ADP + Thiamine diphosphate | cytosol | 2.7.4.16 | - | -
4HTHRK: 4-Hydroxy-L-threonine kinase | 4-Hydroxy-L-threonine + ATP -> ADP + H+ + O-Phospho-4-hydroxy-L-threonine | cytosol | 2.7.1 | - | -
4HTHRS: 4-Hydroxy-L-threonine synthase | H2O + O-Phospho-4-hydroxy-L-threonine -> 4-Hydroxy-L-threonine + Phosphate | cytosol | 4.2.3.1 | WP_045000258.1 | -
5DOAN: 5'-deoxyadenosine nuclosidase | 5'-Deoxyadenosine + H2O -> 5'-deoxyribose + Adenine | cytosol | - | - | -
BTS5: Biotin synthase | [2Fe-2S] iron-sulfur cluster + S-Adenosyl-L-methionine + Dethiobiotin -> [2Fe-1S] desulfurated iron-sulfur cluster + Biotin + 5'-Deoxyadenosine + H+ + L-Methionine | cytosol | - | - | -
I2FE2SR: ISC [2Fe-2S] regeneration | [2Fe-1S] desulfurated iron-sulfur cluster + IscS with bound sulfur + IscU scaffold protein -> 4 H+ + IscS sulfur acceptor protein + IscU with bound [2Fe-2S] cluster | cytosol | - | - | -
ICYSDS: ISC Cysteine desulfuration | L-Cysteine + IscS sulfur acceptor protein -> L-Alanine + IscS with bound sulfur | cytosol | - | WP_006905522.1 or WP_006905919.1 | -
I2FE2ST: ISC [2Fe-2S] Transfer | 4 H+ + IscU with bound [2Fe-2S] cluster -> [2Fe-2S] iron-sulfur cluster + IscU scaffold protein | cytosol | - | - | -

Genes: WP_045000258.1, WP_006905751.1, WP_045000944.1, WP_006905106.1, WP_045000213.1, WP_006906436.1, WP_083790717.1, WP_045001036.1, WP_045000269.1, WP_044958960.1, WP_006905091.1, WP_006905148.1, WP_006905179.1, WP_006906746.1, WP_006905991.1, WP_006905954.1, WP_045000740.1, WP_006905964.1, WP_006906263.1, WP_045000882.1, WP_006905394.1, WP_006905497.1, WP_006906737.1, WP_006905522.1, WP_006905919.1, WP_006906299.1, WP_045000641.1, WP_006906626.1, WP_006905447.1, WP_083790697.1, WP_006905962.1, WP_006905232.1, WP_006906179.1, WP_006906247.1, WP_006906804.1, WP_006907060.1, WP_006906203.1, WP_006906201.1, WP_006906303.1